One subsystem of 380_genome (pavan-kumar-s/community_modelling), a genome-scale metabolic model of an organism or community that the file does not name: 5 reactions and 4 genes.

reaction | equation | compartment | EC | gene rule | PMID
ATP:4-amino-5-hydroxymethyl-2-methylpyrimidine 5-phosphotransferase | ATP + Toxopyrimidine -> H+ + ADP + 4-Amino-5-phosphomethyl-2-methylpyrimidine | cytosol | 2.7.1.49 | NODE_5_356974_356210 | -
ATP:4-amino-2-methyl-5-phosphomethylpyrimidine phosphotransferase | H+ + ATP + 4-Amino-5-phosphomethyl-2-methylpyrimidine <-> ADP + 4-Amino-2-methyl-5-diphosphomethylpyrimidine | cytosol | 2.7.4.7 | NODE_5_356980_356219 | -
2-methyl-4-amino-5-hydroxymethylpyrimidine-diphosphate:4-methyl-5-(2-phosphoethyl)-thiazole 2-methyl-4-aminopyridine-5-methenyltransferase | 4-Methyl-5--2-phosphoethyl-thiazole + 4-Amino-2-methyl-5-diphosphomethylpyrimidine -> PPi + Thiamine phosphate | cytosol | 2.5.1.3 | NODE_5_358446_357850 | -
thiamine-phosphate diphosphorylase | H+ + 4-Amino-2-methyl-5-diphosphomethylpyrimidine + 2-(2-Carboxy-4-methylthiazol-5-yl)ethyl phosphate -> PPi + CO2 + Thiamine phosphate | cytosol | 2.5.1.3 | NODE_5_358446_357850 | -
ATP:4-methyl-5-(2-hydroxyethyl)-thiazole 2-phosphotransferase | ATP + 4-Methyl-5--2-hydroxyethyl-thiazole -> H+ + ADP + 4-Methyl-5--2-phosphoethyl-thiazole | cytosol | 2.7.1.50 | NODE_5_359269_358568 | -

Subsystem: thiamine salvage IV (yeast)